A KEGG organism pathway
Organism: Metamycoplasma subdolum (Prokaryotes > Bacteria > Mycoplasmatota > Metamycoplasma)
Derived from the reference map by orthology, which does not show that the pathway is active here.
Only part of this genome's gene assignments is listed here.

Reaction sequence 1 (genes listed for only part of it):
1. Glycerone phosphate <=> D-Glyceraldehyde 3-phosphate. D-Glyceraldehyde 3-phosphate <=> Glycerone phosphate (R01015, EC 5.3.1.1). Catalysed by triosephosphate isomerase (TIM): R9C05_01400.
2. D-Glyceraldehyde 3-phosphate <=> 3-Phospho-D-glyceroyl phosphate. D-Glyceraldehyde 3-phosphate + Orthophosphate + NAD+ <=> 3-Phospho-D-glyceroyl phosphate + NADH + H+ (R01061, EC 1.2.1.12). Catalysed by glyceraldehyde 3-phosphate dehydrogenase (phosphorylating): gap (R9C05_00045).
3. 3-Phospho-D-glyceroyl phosphate <=> 3-Phospho-D-glycerate. Reaction R01512.
4. 3-Phospho-D-glycerate <=> 2-Phospho-D-glycerate. 2-Phospho-D-glycerate <=> 3-Phospho-D-glycerate (R01518, EC 5.4.2.12). Catalysed by 2,3-bisphosphoglycerate-independent phosphoglycerate mutase: gpmI (R9C05_02410).
5. 2-Phospho-D-glycerate <=> Phosphoenolpyruvate. 2-Phospho-D-glycerate <=> Phosphoenolpyruvate + H2O (R00658, EC 4.2.1.11). Catalysed by enolase 1/2/3: eno (R9C05_00900).
6. Phosphoenolpyruvate => Pyruvate. ATP + Pyruvate <=> ADP + Phosphoenolpyruvate (R00200, EC 2.7.1.40). Catalysed by pyruvate kinase: pyk (R9C05_00090).

Further reactions:
- L-Methionine => S-Adenosyl-L-methionine. Orthophosphate + Diphosphate + S-Adenosyl-L-methionine <=> ATP + L-Methionine + H2O (R00177, EC 2.5.1.6). Catalysed by S-adenosylmethionine synthetase: metK (R9C05_02590).
- S-Adenosyl-L-homocysteine => S-Ribosyl-L-homocysteine. S-Adenosyl-L-homocysteine + H2O <=> S-Ribosyl-L-homocysteine + Adenine (R00194, EC 3.2.2.9). Catalysed by adenosylhomocysteine nucleosidase: R9C05_00025.
- Carbamoyl phosphate + L-Ornithine => L-Citrulline. Carbamoyl phosphate + L-Ornithine <=> Orthophosphate + L-Citrulline (R01398, EC 2.1.3.3). Catalysed by ornithine carbamoyltransferase: argF (R9C05_00140).
- Glycine <=> L-Serine. 5,10-Methylenetetrahydrofolate + Glycine + H2O <=> Tetrahydrofolate + L-Serine (R00945, EC 2.1.2.1). Catalysed by glycine hydroxymethyltransferase: glyA (R9C05_02515).

The pathway described above: Biosynthesis of amino acids - Metamycoplasma subdolum
KEGG pathway msud01230
Class: Pathway map

Modules complete in this genome:
- Glycolysis, core module involving three-carbon compounds (M00002)
